# Pyrimidine metabolism - Campylobacter coli RM4661
KEGG pathway ccy00240
Organism: Campylobacter coli RM4661 (Prokaryotes > Bacteria > Campylobacterota > Campylobacter)
Genes are placed on KEGG's reference pathway by orthology. The organism may not use every step.
Class: Metabolism > Nucleotide metabolism

Pyrimidine ribonucleotide biosynthesis, UMP => UDP/UTP,CDP/CTP (module M00052, complete in this genome)
Step 1: UMP <=> UDP. ATP + UMP <=> ADP + UDP (R00158, EC 2.7.4.22). Catalysed by uridylate kinase: pyrH (YSS_02670).
Step 2: UDP <=> UTP. ATP + UDP <=> ADP + UTP (R00156, EC 2.7.4.6). Catalysed by nucleoside-diphosphate kinase: ndk (YSS_01440).
Step 3: UTP => CTP. ATP + UTP + Ammonia <=> ADP + Orthophosphate + CTP (R00571, EC 6.3.4.2). Catalysed by CTP synthase: pyrG (YSS_00140). Alternatively: ATP + UTP + L-Glutamine + H2O <=> ADP + Orthophosphate + CTP + L-Glutamate (R00573, EC 6.3.4.2). Catalysed by CTP synthase: pyrG.
Step 4: CTP <=> CDP. ATP + CDP <=> ADP + CTP (R00570, EC 2.7.4.6). Catalysed by nucleoside-diphosphate kinase: ndk.

Deoxyribonucleotide biosynthesis, ADP/GDP/CDP/UDP => dATP/dGTP/dCTP/dUTP (module M00053, complete in this genome)
Step 1: ADP => dADP. dADP + Thioredoxin disulfide + H2O <=> Thioredoxin + ADP (R02017, EC 1.17.4.1). Catalysed by ribonucleoside-diphosphate reductase alpha chain: YSS_00125; ribonucleoside-diphosphate reductase beta chain: YSS_08510.
Step 2: dADP => dATP. ATP + dADP <=> ADP + dATP (R01137, EC 2.7.4.6). Catalysed by nucleoside-diphosphate kinase: ndk.
Step 3: New starting compound: GDP => dGDP. dGDP + Thioredoxin disulfide + H2O <=> GDP + Thioredoxin (R02019, EC 1.17.4.1). Catalysed by ribonucleoside-diphosphate reductase alpha chain: YSS_00125; ribonucleoside-diphosphate reductase beta chain: YSS_08510.
Step 4: dGDP => dGTP. ATP + dGDP <=> ADP + dGTP (R01857, EC 2.7.4.6). Catalysed by nucleoside-diphosphate kinase: ndk.
Step 5: New starting compound: CDP => dCDP. dCDP + Thioredoxin disulfide + H2O <=> Thioredoxin + CDP (R02024, EC 1.17.4.1). Catalysed by ribonucleoside-diphosphate reductase alpha chain: YSS_00125; ribonucleoside-diphosphate reductase beta chain: YSS_08510.
Step 6: dCDP <=> dCTP. ATP + dCDP <=> ADP + dCTP (R02326, EC 2.7.4.6). Catalysed by nucleoside-diphosphate kinase: ndk.
Step 7: New starting compound: UDP => dUDP. dUDP + Thioredoxin disulfide + H2O <=> Thioredoxin + UDP (R02018, EC 1.17.4.1). Catalysed by ribonucleoside-diphosphate reductase alpha chain: YSS_00125; ribonucleoside-diphosphate reductase beta chain: YSS_08510.
Step 8: dUDP <=> dUTP. ATP + dUDP <=> ADP + dUTP (R02331, EC 2.7.4.6). Catalysed by nucleoside-diphosphate kinase: ndk.

De novo pyrimidine biosynthesis, glutamine (+ PRPP) => UMP (module M00051, partly present)
Step 1: L-Glutamine => Carbamoyl phosphate. 2 ATP + L-Glutamine + HCO3- + H2O <=> 2 ADP + Orthophosphate + L-Glutamate + Carbamoyl phosphate (R00575, EC 6.3.5.5). Catalysed by carbamoyl-phosphate synthase large subunit: YSS_01155; carbamoyl-phosphate synthase small subunit: YSS_07975.
Step 2: Carbamoyl phosphate => N-Carbamoyl-L-aspartate. Carbamoyl phosphate + L-Aspartate <=> Orthophosphate + N-Carbamoyl-L-aspartate (R01397, EC 2.1.3.2). Catalysed by aspartate carbamoyltransferase catalytic subunit: YSS_05965.
Step 3: N-Carbamoyl-L-aspartate <=> (S)-Dihydroorotate. (S)-Dihydroorotate + H2O <=> N-Carbamoyl-L-aspartate (R01993, EC 3.5.2.3). Catalysed by dihydroorotase: YSS_06420, YSS_08390.
Step 4: (S)-Dihydroorotate <=> Orotate. (S)-Dihydroorotate + Quinone <=> Orotate + Hydroquinone (R01868, EC 1.3.5.2). Catalysed by dihydroorotate dehydrogenase: YSS_04025.
Step 5: Orotate + 5-Phospho-alpha-D-ribose 1-diphosphate <=> Orotidine 5'-phosphate. Orotidine 5'-phosphate + Diphosphate <=> Orotate + 5-Phospho-alpha-D-ribose 1-diphosphate (R01870, EC 2.4.2.10). Catalysed by orotate phosphoribosyltransferase: YSS_08500.
Step 6: Orotidine 5'-phosphate => UMP. Orotidine 5'-phosphate <=> UMP + CO2 (R00965, EC 4.1.1.23). Catalysed by orotidine-5'-phosphate decarboxylase: YSS_01680.

Pyrimidine deoxyribonucleotide biosynthesis, UDP => dTTP (module M00938, partly present)
Step 1: UDP => dUDP. Reaction R02018 (YSS_00125, YSS_08510), as in step 7 of module M00053.
Step 2: dUDP <=> dUTP. Reaction R02331 (ndk), as in step 8 of module M00053.
Step 3: dUTP => dUMP. Reaction R02100. No gene is listed for this step.
Step 4: dUMP => dTMP. 5,10-Methylenetetrahydrofolate + dUMP + NADPH + H+ <=> Tetrahydrofolate + dTMP + NADP+ (R06613, EC 2.1.1.148). Catalysed by thymidylate synthase (FAD): YSS_00135.
Step 5: dTMP => dTDP. ATP + dTMP <=> ADP + dTDP (R02094, EC 2.7.4.9). Catalysed by dTMP kinase: YSS_03830.
Step 6: dTDP <=> dTTP. ATP + dTDP <=> ADP + dTTP (R02093, EC 2.7.4.6). Catalysed by nucleoside-diphosphate kinase: ndk.

Further reactions
  3-Oxopropanoate => 3-Hydroxypropanoate. 3-Hydroxypropanoate + NADP+ <=> 3-Oxopropanoate + NADPH + H+ (R09289, EC 1.1.1.-). Catalysed by 3-hydroxy acid dehydrogenase / malonic semialdehyde reductase: YSS_04165.
  Uracil => UMP. UMP + Diphosphate <=> Uracil + 5-Phospho-alpha-D-ribose 1-diphosphate (R00966, EC 2.4.2.9). Catalysed by uracil phosphoribosyltransferase: YSS_06985.
  UMP => Uridine. UMP + H2O <=> Uridine + Orthophosphate (R00963, EC 3.1.3.5). Catalysed by 5'/3'-nucleotidase: YSS_01230.
  dUMP => dUDP. ATP + dUMP <=> ADP + dUDP (R02098, EC 2.7.4.9). Catalysed by dTMP kinase: YSS_03830.
  dUMP => Deoxyuridine. dUMP + H2O <=> Deoxyuridine + Orthophosphate (R02102, EC 3.1.3.5). Catalysed by 5'/3'-nucleotidase: YSS_01230.
  dTMP => Thymidine. dTMP + H2O <=> Thymidine + Orthophosphate (R01569, EC 3.1.3.5). Catalysed by 5'/3'-nucleotidase: YSS_01230.
  dTTP => dTMP. dTTP + H2O <=> dTMP + Diphosphate (R11323, EC 3.6.1.-). Catalysed by nucleoside triphosphate pyrophosphatase: YSS_02350.
  UTP => UMP. UTP + H2O <=> UMP + Diphosphate (R00662, EC 3.6.1.-). Catalysed by nucleoside triphosphate pyrophosphatase: YSS_02350.
  CTP => CMP. CTP + H2O <=> CMP + Diphosphate (R00515, EC 3.6.1.-). Catalysed by nucleoside triphosphate pyrophosphatase: YSS_02350.
  CMP => Cytidine. CMP + H2O <=> Cytidine + Orthophosphate (R00511, EC 3.1.3.5). Catalysed by 5'/3'-nucleotidase: YSS_01230.
  dCMP => Deoxycytidine. dCMP + H2O <=> Deoxycytidine + Orthophosphate (R01664, EC 3.1.3.5). Catalysed by 5'/3'-nucleotidase: YSS_01230.
  2'-Deoxy-5-hydroxymethylcytidine-5'-diphosphate => 2'-Deoxy-5-hydroxymethylcytidine-5'-triphosphate. 2'-Deoxy-5-hydroxymethylcytidine-5'-diphosphate + ATP <=> 2'-Deoxy-5-hydroxymethylcytidine-5'-triphosphate + ADP (R00139, EC 2.7.4.6). Catalysed by nucleoside-diphosphate kinase: ndk.
  dCTP => dUTP. dCTP + H2O <=> dUTP + Ammonia (R02325, EC 3.5.4.13). Catalysed by dCTP deaminase: YSS_07015.
  3'-UMP => Uridine. 3'-UMP + H2O <=> Uridine + Orthophosphate (R01877, EC 3.1.3.6). Catalysed by 5'/3'-nucleotidase: YSS_01230.
  3'-CMP => Cytidine. 3'-CMP + H2O <=> Cytidine + Orthophosphate (R02370, EC 3.1.3.6). Catalysed by 5'/3'-nucleotidase: YSS_01230.

Modules complete in this genome
  Pyrimidine ribonucleotide biosynthesis, UMP => UDP/UTP,CDP/CTP (M00052)
  Deoxyribonucleotide biosynthesis, ADP/GDP/CDP/UDP => dATP/dGTP/dCTP/dUTP (M00053)
